Metabolic pathways - Methylocystis hydrogenophila (part 2 of 7)
KEGG pathway msc01100
Organism: Methylocystis hydrogenophila (Prokaryotes > Bacteria > Alphaproteobacteria > Methylocystis)
Projected from a reference pathway through KEGG orthologs, so not all of it need apply to this organism.

PreQ1 biosynthesis, GTP => 7-Aminomethyl-7-deazaguanine (module M00988, complete in this genome)
Step 5: 7,8-Dihydroneopterin 3'-triphosphate <=> 6-Carboxy-5,6,7,8-tetrahydropterin. 7,8-Dihydroneopterin 3'-triphosphate + H2O <=> 6-Carboxy-5,6,7,8-tetrahydropterin + Acetaldehyde + Triphosphate (R09959, EC 4.1.2.50). Catalysed by 6-pyruvoyltetrahydropterin/6-carboxytetrahydropterin synthase: BN69_2258.
Step 6: 6-Carboxy-5,6,7,8-tetrahydropterin <=> 7-Carboxy-7-carbaguanine. 6-Carboxy-5,6,7,8-tetrahydropterin <=> 7-Carboxy-7-carbaguanine + Ammonia (R10002, EC 4.3.99.3). Catalysed by 7-carboxy-7-deazaguanine synthase: BN69_2257.
Step 7: 7-Carboxy-7-carbaguanine <=> 7-Cyano-7-carbaguanine. 2 ATP + Ammonia + 7-Carboxy-7-carbaguanine <=> 2 AMP + 2 Diphosphate + 7-Cyano-7-carbaguanine (R09978, EC 6.3.4.20). Catalysed by 7-cyano-7-deazaguanine synthase: BN69_2975.
Step 8: 7-Cyano-7-carbaguanine <=> 7-Aminomethyl-7-carbaguanine. 7-Aminomethyl-7-carbaguanine + 2 NADP+ <=> 7-Cyano-7-carbaguanine + 2 NADPH + 2 H+ (R07605, EC 1.7.1.13). Catalysed by 7-cyano-7-deazaguanine reductase: queF (BN69_2965).

Shikimate pathway, phosphoenolpyruvate + erythrose-4P => chorismate (module M00022, complete in this genome)
Step 1: Phosphoenolpyruvate + D-Erythrose 4-phosphate <=> 2-Dehydro-3-deoxy-D-arabino-heptonate 7-phosphate. Phosphoenolpyruvate + D-Erythrose 4-phosphate + H2O <=> 2-Dehydro-3-deoxy-D-arabino-heptonate 7-phosphate + Orthophosphate (R01826, EC 2.5.1.54). Catalysed by 3-deoxy-7-phosphoheptulonate synthase: BN69_1199.
Step 2: 2-Dehydro-3-deoxy-D-arabino-heptonate 7-phosphate <=> 3-Dehydroquinate. 2-Dehydro-3-deoxy-D-arabino-heptonate 7-phosphate <=> 3-Dehydroquinate + Orthophosphate (R03083, EC 4.2.3.4). Catalysed by shikimate kinase / 3-dehydroquinate synthase: BN69_1932.
Step 3: 3-Dehydroquinate <=> 3-Dehydroshikimate. 3-Dehydroquinate <=> 3-Dehydroshikimate + H2O (R03084, EC 4.2.1.10). Catalysed by 3-dehydroquinate dehydratase II: BN69_3276.
Step 4: 3-Dehydroshikimate <=> Shikimate. Shikimate + NADP+ <=> 3-Dehydroshikimate + NADPH + H+ (R02413, EC 1.1.1.25). Catalysed by shikimate dehydrogenase: BN69_1109.
Step 5: Shikimate <=> Shikimate 3-phosphate. ATP + Shikimate <=> ADP + Shikimate 3-phosphate (R02412, EC 2.7.1.71). Catalysed by shikimate kinase / 3-dehydroquinate synthase: BN69_1932.
Step 6: Shikimate 3-phosphate <=> 5-O-(1-Carboxyvinyl)-3-phosphoshikimate. Phosphoenolpyruvate + Shikimate 3-phosphate <=> Orthophosphate + 5-O-(1-Carboxyvinyl)-3-phosphoshikimate (R03460, EC 2.5.1.19). Catalysed by 3-phosphoshikimate 1-carboxyvinyltransferase: aroA (BN69_0023).
Step 7: 5-O-(1-Carboxyvinyl)-3-phosphoshikimate <=> Chorismate. 5-O-(1-Carboxyvinyl)-3-phosphoshikimate <=> Chorismate + Orthophosphate (R01714, EC 4.2.3.5). Catalysed by chorismate synthase: BN69_0730.

UDP-MurNAc biosynthesis, Fru-6P => UDP-MurNAc (module M00995, complete in this genome)
Step 1: D-Fructose 6-phosphate <=> D-Glucosamine 6-phosphate. L-Glutamine + D-Fructose 6-phosphate <=> L-Glutamate + D-Glucosamine 6-phosphate (R00768, EC 2.6.1.16). Catalysed by glutamine---fructose-6-phosphate transaminase (isomerizing): BN69_0699, BN69_2546.
Step 2: D-Glucosamine 6-phosphate <=> alpha-D-Glucosamine 1-phosphate. alpha-D-Glucosamine 1-phosphate <=> D-Glucosamine 6-phosphate (R02060, EC 5.4.2.10). Catalysed by phosphoglucosamine mutase: glmM (BN69_0414).
Step 3: alpha-D-Glucosamine 1-phosphate <=> N-Acetyl-alpha-D-glucosamine 1-phosphate. Acetyl-CoA + alpha-D-Glucosamine 1-phosphate <=> CoA + N-Acetyl-alpha-D-glucosamine 1-phosphate (R05332, EC 2.3.1.157). Catalysed by bifunctional UDP-N-acetylglucosamine pyrophosphorylase / glucosamine-1-phosphate N-acetyltransferase: glmU (BN69_0700).
Step 4: N-Acetyl-alpha-D-glucosamine 1-phosphate <=> UDP-N-acetyl-alpha-D-glucosamine. UTP + N-Acetyl-alpha-D-glucosamine 1-phosphate <=> Diphosphate + UDP-N-acetyl-alpha-D-glucosamine (R00416, EC 2.7.7.23). Catalysed by bifunctional UDP-N-acetylglucosamine pyrophosphorylase / glucosamine-1-phosphate N-acetyltransferase: glmU.
Step 5: UDP-N-acetyl-alpha-D-glucosamine <=> UDP-N-acetyl-3-(1-carboxyvinyl)-D-glucosamine. Phosphoenolpyruvate + UDP-N-acetyl-alpha-D-glucosamine <=> UDP-N-acetyl-3-(1-carboxyvinyl)-D-glucosamine + Orthophosphate (R00660, EC 2.5.1.7). Catalysed by UDP-N-acetylglucosamine 1-carboxyvinyltransferase: murA (BN69_1087).
Step 6: UDP-N-acetyl-3-(1-carboxyvinyl)-D-glucosamine <=> UDP-N-acetylmuramate. UDP-N-acetylmuramate + NAD+ <=> UDP-N-acetyl-3-(1-carboxyvinyl)-D-glucosamine + NADH + H+ (R03191, EC 1.3.1.98). Catalysed by UDP-N-acetylmuramate dehydrogenase: murB (BN69_0673). Alternatively: UDP-N-acetylmuramate + NADP+ <=> UDP-N-acetyl-3-(1-carboxyvinyl)-D-glucosamine + NADPH + H+ (R03192, EC 1.3.1.98). Catalysed by UDP-N-acetylmuramate dehydrogenase: murB.

Tryptophan biosynthesis, chorismate => tryptophan (module M00023, complete in this genome)
Step 1: Chorismate <=> Anthranilate. Chorismate + Ammonia <=> Anthranilate + Pyruvate + H2O (R00985, EC 4.1.3.27). Catalysed by anthranilate synthase component I: BN69_3501; anthranilate synthase component II: BN69_3497. Alternatively: Chorismate + L-Glutamine <=> Anthranilate + Pyruvate + L-Glutamate (R00986, EC 4.1.3.27). Catalysed by anthranilate synthase component I: BN69_3501; anthranilate synthase component II: BN69_3497.
Step 2: Anthranilate <=> N-(5-Phospho-D-ribosyl)anthranilate. N-(5-Phospho-D-ribosyl)anthranilate + Diphosphate <=> Anthranilate + 5-Phospho-alpha-D-ribose 1-diphosphate (R01073, EC 2.4.2.18). Catalysed by anthranilate phosphoribosyltransferase: trpD (BN69_3496).
Step 3: N-(5-Phospho-D-ribosyl)anthranilate <=> 1-(2-Carboxyphenylamino)-1-deoxy-D-ribulose 5-phosphate (R03509, EC 5.3.1.24). Catalysed by phosphoribosylanthranilate isomerase: BN69_2126.
Step 4: 1-(2-Carboxyphenylamino)-1-deoxy-D-ribulose 5-phosphate <=> Indoleglycerol phosphate. 1-(2-Carboxyphenylamino)-1-deoxy-D-ribulose 5-phosphate <=> Indoleglycerol phosphate + CO2 + H2O (R03508, EC 4.1.1.48). Catalysed by indole-3-glycerol phosphate synthase: trpC (BN69_3495).
Step 5: Indoleglycerol phosphate <=> L-Tryptophan. L-Serine + Indoleglycerol phosphate <=> L-Tryptophan + D-Glyceraldehyde 3-phosphate + H2O (R02722, EC 4.2.1.20). Catalysed by tryptophan synthase alpha chain: trpA (BN69_1040); tryptophan synthase beta chain: trpB (BN69_2128).

Ornithine biosynthesis, glutamate => ornithine (module M00028, complete in this genome)
Step 1: L-Glutamate <=> N-Acetyl-L-glutamate. Acetyl-CoA + L-Glutamate <=> CoA + N-Acetyl-L-glutamate (R00259, EC 2.3.1.1). Catalysed by glutamate N-acetyltransferase / amino-acid N-acetyltransferase: argJ (BN69_2922).
Step 2: N-Acetyl-L-glutamate <=> N-Acetyl-L-glutamate 5-phosphate. ATP + N-Acetyl-L-glutamate <=> ADP + N-Acetyl-L-glutamate 5-phosphate (R02649, EC 2.7.2.8). Catalysed by acetylglutamate kinase: argB (BN69_2801).
Step 3: N-Acetyl-L-glutamate 5-phosphate <=> N-Acetyl-L-glutamate 5-semialdehyde. N-Acetyl-L-glutamate 5-semialdehyde + Orthophosphate + NADP+ <=> N-Acetyl-L-glutamate 5-phosphate + NADPH + H+ (R03443, EC 1.2.1.38). Catalysed by N-acetyl-gamma-glutamyl-phosphate reductase: BN69_3321.
Step 4: N-Acetyl-L-glutamate 5-semialdehyde <=> N-Acetylornithine. N-Acetylornithine + 2-Oxoglutarate <=> N-Acetyl-L-glutamate 5-semialdehyde + L-Glutamate (R02283, EC 2.6.1.11). Catalysed by acetylornithine/N-succinyldiaminopimelate aminotransferase: BN69_2412, BN69_2602.
Step 5: N-Acetylornithine <=> L-Ornithine. N-Acetylornithine + H2O <=> Acetate + L-Ornithine (R00669, EC 3.5.1.16). Catalysed by acetylornithine deacetylase: BN69_0013. Alternatively: N-Acetylornithine + L-Glutamate <=> L-Ornithine + N-Acetyl-L-glutamate (R02282, EC 2.3.1.35). Catalysed by glutamate N-acetyltransferase / amino-acid N-acetyltransferase: argJ.

Threonine biosynthesis, aspartate => homoserine => threonine (module M00018, complete in this genome)
Step 1: L-Aspartate <=> 4-Phospho-L-aspartate. Reaction R00480 (BN69_0380), as in step 1 of module M00016.
Step 2: 4-Phospho-L-aspartate <=> L-Aspartate 4-semialdehyde. Reaction R02291 (BN69_3222), as in step 2 of module M00016.
Step 3: L-Aspartate 4-semialdehyde <=> L-Homoserine. L-Homoserine + NAD+ <=> L-Aspartate 4-semialdehyde + NADH + H+ (R01773, EC 1.1.1.3). Catalysed by homoserine dehydrogenase: BN69_0101. Alternatively: L-Homoserine + NADP+ <=> L-Aspartate 4-semialdehyde + NADPH + H+ (R01775, EC 1.1.1.3). Catalysed by homoserine dehydrogenase: BN69_0101.
Step 4: L-Homoserine <=> O-Phospho-L-homoserine. ATP + L-Homoserine <=> ADP + O-Phospho-L-homoserine (R01771, EC 2.7.1.39). Catalysed by homoserine kinase type II: thrB (BN69_0631).
Step 5: O-Phospho-L-homoserine <=> L-Threonine. O-Phospho-L-homoserine + H2O <=> L-Threonine + Orthophosphate (R01466, EC 4.2.3.1). Catalysed by threonine synthase: BN69_3056.

Adenine ribonucleotide degradation, AMP => Urate (module M00958, complete in this genome)
Step 1: AMP <=> IMP. Reaction R00181. No gene is listed for this step.
Step 2: IMP <=> Inosine. IMP + H2O <=> Inosine + Orthophosphate (R01126, EC 3.1.3.5). Catalysed by 5'/3'-nucleotidase: surE (BN69_0069); 5'-nucleotidase / UDP-sugar diphosphatase: BN69_0916.
Step 3: From the substrate of step 1: AMP <=> Adenosine. AMP + H2O <=> Adenosine + Orthophosphate (R00183, EC 3.1.3.5). Catalysed by 5'/3'-nucleotidase: surE; 5'-nucleotidase / UDP-sugar diphosphatase: BN69_0916.
Step 4: Adenosine <=> Inosine. Adenosine + H2O <=> Inosine + Ammonia (R01560, EC 3.5.4.4). Catalysed by adenosine deaminase: BN69_1914; purine-nucleoside/S-methyl-5'-thioadenosine phosphorylase / adenosine deaminase: BN69_3353.
Step 5: Inosine <=> Hypoxanthine. Inosine + Orthophosphate <=> Hypoxanthine + alpha-D-Ribose 1-phosphate (R01863, EC 2.4.2.1). Catalysed by purine-nucleoside/S-methyl-5'-thioadenosine phosphorylase / adenosine deaminase: BN69_3353.
Step 6: Hypoxanthine <=> Xanthine. Hypoxanthine + NAD+ + H2O <=> Xanthine + NADH + H+ (R01768, EC 1.17.1.4). Catalysed by xanthine dehydrogenase YagR molybdenum-binding subunit: BN69_3444; xanthine dehydrogenase YagS FAD-binding subunit: BN69_3445; xanthine dehydrogenase YagT iron-sulfur-binding subunit: BN69_3446.
Step 7: Xanthine <=> Urate. Xanthine + NAD+ + H2O <=> Urate + NADH + H+ (R02103, EC 1.17.1.4). Catalysed by xanthine dehydrogenase YagR molybdenum-binding subunit: BN69_3444; xanthine dehydrogenase YagS FAD-binding subunit: BN69_3445; xanthine dehydrogenase YagT iron-sulfur-binding subunit: BN69_3446.

Ornithine-ammonia cycle (module M00978, complete in this genome)
Step 1: Ammonia <=> L-Glutamine. ATP + L-Glutamate + Ammonia <=> ADP + Orthophosphate + L-Glutamine (R00253, EC 6.3.1.2). Catalysed by glutamine synthetase: BN69_0652.
Step 2: L-Glutamine <=> Carbamoyl phosphate. 2 ATP + L-Glutamine + HCO3- + H2O <=> 2 ADP + Orthophosphate + L-Glutamate + Carbamoyl phosphate (R00575, EC 6.3.5.5). Catalysed by carbamoyl-phosphate synthase large subunit: carB (BN69_0090); carbamoyl-phosphate synthase small subunit: BN69_0510.
Step 3: Carbamoyl phosphate <=> L-Citrulline. Carbamoyl phosphate + L-Ornithine <=> Orthophosphate + L-Citrulline (R01398, EC 2.1.3.3). Catalysed by ornithine carbamoyltransferase: BN69_2413.
Step 4: L-Citrulline <=> N-(L-Arginino)succinate. ATP + L-Citrulline + L-Aspartate <=> AMP + Diphosphate + N-(L-Arginino)succinate (R01954, EC 6.3.4.5). Catalysed by argininosuccinate synthase: argG (BN69_3385).
Step 5: N-(L-Arginino)succinate <=> L-Arginine. N-(L-Arginino)succinate <=> Fumarate + L-Arginine (R01086, EC 4.3.2.1). Catalysed by argininosuccinate lyase: argH (BN69_2289).
Step 6: L-Arginine <=> CO2 + Ammonia. L-Arginine + 2 H2O <=> L-Ornithine + CO2 + 2 Ammonia (R13308, EC 3.5.3.27). Catalysed by arginine dihydrolase: BN69_2879.

Guanine ribonucleotide biosynthesis, IMP => GDP,GTP (module M00050, complete in this genome)
Step 1: IMP <=> Xanthosine 5'-phosphate. IMP + NAD+ + H2O <=> Xanthosine 5'-phosphate + NADH + H+ (R01130, EC 1.1.1.205). Catalysed by IMP dehydrogenase: BN69_3526.
Step 2: Xanthosine 5'-phosphate <=> GMP. ATP + Xanthosine 5'-phosphate + Ammonia <=> AMP + Diphosphate + GMP (R01230, EC 6.3.5.2). Catalysed by GMP synthase (glutamine-hydrolysing): guaA (BN69_0105). Alternatively: ATP + Xanthosine 5'-phosphate + L-Glutamine + H2O <=> AMP + Diphosphate + GMP + L-Glutamate (R01231, EC 6.3.5.2). Catalysed by GMP synthase (glutamine-hydrolysing): guaA.
Step 3: GMP <=> GDP. ATP + GMP <=> ADP + GDP (R00332, EC 2.7.4.8). Catalysed by guanylate kinase: BN69_2184.
Step 4: GDP <=> GTP. ATP + GDP <=> ADP + GTP (R00330, EC 2.7.4.6). Catalysed by nucleoside-diphosphate kinase: ndk (BN69_3514).

Pyrimidine ribonucleotide biosynthesis, UMP => UDP/UTP,CDP/CTP (module M00052, complete in this genome)
Step 1: UMP <=> UDP. ATP + UMP <=> ADP + UDP (R00158, EC 2.7.4.22). Catalysed by uridylate kinase: BN69_3136.
Step 2: UDP <=> UTP. ATP + UDP <=> ADP + UTP (R00156, EC 2.7.4.6). Catalysed by nucleoside-diphosphate kinase: ndk.
Step 3: UTP <=> CTP. ATP + UTP + Ammonia <=> ADP + Orthophosphate + CTP (R00571, EC 6.3.4.2). Catalysed by CTP synthase: pyrG (BN69_2521). Alternatively: ATP + UTP + L-Glutamine + H2O <=> ADP + Orthophosphate + CTP + L-Glutamate (R00573, EC 6.3.4.2). Catalysed by CTP synthase: pyrG.
Step 4: CTP <=> CDP. ATP + CDP <=> ADP + CTP (R00570, EC 2.7.4.6). Catalysed by nucleoside-diphosphate kinase: ndk.

NAD biosynthesis, aspartate => quinolinate => NAD (module M00115, complete in this genome)
Step 1: L-Aspartate <=> Iminoaspartate. L-Aspartate + Oxygen <=> Iminoaspartate + Hydrogen peroxide (R00481, EC 1.4.3.16). Catalysed by L-aspartate oxidase: BN69_0371.
Step 2: Iminoaspartate <=> Quinolinate. Quinolinate + 2 H2O + Orthophosphate <=> Iminoaspartate + Glycerone phosphate (R04292, EC 2.5.1.72). Catalysed by quinolinate synthase: nadA (BN69_0369).
Step 3: Quinolinate <=> Nicotinate D-ribonucleotide. Nicotinate D-ribonucleotide + Diphosphate + CO2 <=> Quinolinate + 5-Phospho-alpha-D-ribose 1-diphosphate (R03348, EC 2.4.2.19). Catalysed by nicotinate-nucleotide pyrophosphorylase (carboxylating): BN69_0372.
Step 4: Nicotinate D-ribonucleotide <=> Deamino-NAD+. ATP + Nicotinate D-ribonucleotide <=> Diphosphate + Deamino-NAD+ (R03005, EC 2.7.7.18). Catalysed by nicotinate-nucleotide adenylyltransferase: nadD (BN69_3402).
Step 5: Deamino-NAD+ <=> NAD+. ATP + Deamino-NAD+ + L-Glutamine + H2O <=> AMP + Diphosphate + NAD+ + L-Glutamate (R00257, EC 6.3.5.1). Catalysed by NAD+ synthase (glutamine-hydrolysing): BN69_0461.

Pentose phosphate pathway, non-oxidative phase, fructose-6P => ribose-5P (module M00007, complete in this genome)
Step 1: D-Fructose 6-phosphate + D-Glyceraldehyde 3-phosphate <=> D-Erythrose 4-phosphate + D-Xylulose 5-phosphate (R01067, EC 2.2.1.1). Catalysed by transketolase: BN69_2087, BN69_2088, BN69_2554.
Step 2: D-Erythrose 4-phosphate + D-Fructose 6-phosphate <=> Sedoheptulose 7-phosphate + D-Glyceraldehyde 3-phosphate. Sedoheptulose 7-phosphate + D-Glyceraldehyde 3-phosphate <=> D-Erythrose 4-phosphate + D-Fructose 6-phosphate (R08575, EC 2.2.1.2). Catalysed by transaldolase: BN69_2078.
Step 3: Sedoheptulose 7-phosphate + D-Glyceraldehyde 3-phosphate <=> D-Ribose 5-phosphate + D-Xylulose 5-phosphate (R01641, EC 2.2.1.1). Catalysed by transketolase: BN69_2087, BN69_2088, BN69_2554.
Step 4: D-Xylulose 5-phosphate <=> D-Ribulose 5-phosphate. D-Ribulose 5-phosphate <=> D-Xylulose 5-phosphate (R01529, EC 5.1.3.1). Catalysed by ribulose-phosphate 3-epimerase: BN69_2559.
Step 5: D-Ribulose 5-phosphate <=> D-Ribose 5-phosphate. D-Ribose 5-phosphate <=> D-Ribulose 5-phosphate (R01056, EC 5.3.1.6). Catalysed by ribose 5-phosphate isomerase A: rpiA (BN69_1196).

Coenzyme A biosynthesis, pantothenate => CoA (module M00120, complete in this genome)
Step 1: Pantothenate <=> D-4'-Phosphopantothenate. ATP + Pantothenate <=> ADP + D-4'-Phosphopantothenate (R03018, EC 2.7.1.33). Catalysed by type I pantothenate kinase: coaA (BN69_0824).
Step 2: D-4'-Phosphopantothenate <=> (R)-4'-Phosphopantothenoyl-L-cysteine. CTP + D-4'-Phosphopantothenate + L-Cysteine <=> CMP + Diphosphate + (R)-4'-Phosphopantothenoyl-L-cysteine (R04231, EC 6.3.2.5). Catalysed by phosphopantothenoylcysteine decarboxylase / phosphopantothenate---cysteine ligase: BN69_3662.
Step 3: (R)-4'-Phosphopantothenoyl-L-cysteine <=> Pantetheine 4'-phosphate. (R)-4'-Phosphopantothenoyl-L-cysteine <=> Pantetheine 4'-phosphate + CO2 (R03269, EC 4.1.1.36). Catalysed by phosphopantothenoylcysteine decarboxylase / phosphopantothenate---cysteine ligase: BN69_3662.
Step 4: Pantetheine 4'-phosphate <=> Dephospho-CoA. ATP + Pantetheine 4'-phosphate <=> Diphosphate + Dephospho-CoA (R03035, EC 2.7.7.3). Catalysed by pantetheine-phosphate adenylyltransferase: coaD (BN69_3594).
Step 5: Dephospho-CoA <=> CoA. ATP + Dephospho-CoA <=> ADP + CoA (R00130, EC 2.7.1.24). Catalysed by dephospho-CoA kinase: BN69_2161.

Biotin biosynthesis, pimeloyl-ACP/CoA => biotin (module M00123, complete in this genome)
Step 1: Pimeloyl-[acyl-carrier protein] <=> 8-Amino-7-oxononanoate. Pimeloyl-[acyl-carrier protein] + L-Alanine <=> 8-Amino-7-oxononanoate + Acyl-carrier protein + CO2 (R10124, EC 2.3.1.47). Catalysed by 8-amino-7-oxononanoate synthase: BN69_0789, BN69_2834.
Step 2: New starting compound: Pimeloyl-CoA <=> 8-Amino-7-oxononanoate. Pimeloyl-CoA + L-Alanine <=> 8-Amino-7-oxononanoate + CoA + CO2 (R03210, EC 2.3.1.47). Catalysed by 8-amino-7-oxononanoate synthase: BN69_0789, BN69_2834.
Step 3: 8-Amino-7-oxononanoate <=> 7,8-Diaminononanoate. S-Adenosyl-L-methionine + 8-Amino-7-oxononanoate <=> S-Adenosyl-4-methylthio-2-oxobutanoate + 7,8-Diaminononanoate (R03231, EC 2.6.1.62). Catalysed by adenosylmethionine---8-amino-7-oxononanoate aminotransferase: BN69_2836.
Step 4: 7,8-Diaminononanoate <=> Dethiobiotin. ATP + 7,8-Diaminononanoate + CO2 <=> ADP + Orthophosphate + Dethiobiotin (R03182, EC 6.3.3.3). Catalysed by dethiobiotin synthetase: BN69_2835.
Step 5: Dethiobiotin <=> Biotin. Dethiobiotin + Sulfur donor + 2 S-Adenosyl-L-methionine + 2 e- + 2 H+ <=> Biotin + 2 L-Methionine + 2 5'-Deoxyadenosine (R01078, EC 2.8.1.6). Catalysed by biotin synthase: BN69_1787.

Molybdenum cofactor biosynthesis, GTP => molybdenum cofactor (module M00880, complete in this genome)
Step 1: GTP <=> (8S)-3',8-Cyclo-7,8-dihydroguanosine 5'-triphosphate. GTP + S-Adenosyl-L-methionine + Reduced acceptor <=> (8S)-3',8-Cyclo-7,8-dihydroguanosine 5'-triphosphate + 5'-Deoxyadenosine + L-Methionine + Acceptor (R09394, EC 4.1.99.22). Catalysed by GTP 3',8-cyclase: moaA (BN69_1394).
Step 2: (8S)-3',8-Cyclo-7,8-dihydroguanosine 5'-triphosphate <=> Precursor Z. (8S)-3',8-Cyclo-7,8-dihydroguanosine 5'-triphosphate + H2O <=> Precursor Z + Diphosphate (R11372, EC 4.6.1.17). Catalysed by cyclic pyranopterin monophosphate synthase: moaC (BN69_3494).
Step 3: Precursor Z <=> Molybdopterin. Precursor Z + 2 Thiocarboxy-[sulfur-carrier protein] <=> Molybdopterin + 2 Sulfur-carrier protein (R09395, EC 2.8.1.12). Catalysed by molybdopterin synthase catalytic subunit: BN69_0290.
Step 4: Molybdopterin <=> Adenylated molybdopterin. ATP + Molybdopterin <=> Diphosphate + Adenylated molybdopterin (R09726, EC 2.7.7.75). Catalysed by molybdopterin adenylyltransferase: BN69_0313.
Step 5: Adenylated molybdopterin <=> Molybdoenzyme molybdenum cofactor. Adenylated molybdopterin + Molybdate <=> Molybdoenzyme molybdenum cofactor + AMP + H2O (R09735, EC 2.10.1.1). Catalysed by molybdopterin molybdotransferase: BN69_3493.

Adenine ribonucleotide biosynthesis, IMP => ADP,ATP (module M00049, complete in this genome)
Step 1: IMP <=> N6-(1,2-Dicarboxyethyl)-AMP. GTP + IMP + L-Aspartate <=> GDP + Orthophosphate + N6-(1,2-Dicarboxyethyl)-AMP (R01135, EC 6.3.4.4). Catalysed by adenylosuccinate synthase: purA (BN69_0570).
Step 2: N6-(1,2-Dicarboxyethyl)-AMP <=> AMP. N6-(1,2-Dicarboxyethyl)-AMP <=> Fumarate + AMP (R01083, EC 4.3.2.2). Catalysed by adenylosuccinate lyase: BN69_0813.
Step 3: AMP <=> ADP. ATP + AMP <=> 2 ADP (R00127, EC 2.7.4.3). Catalysed by adenylate kinase: adk (BN69_1258).
Step 4: ADP <=> ATP. ATP + NDP <=> ADP + Nucleoside triphosphate (R00331, EC 2.7.4.6). Catalysed by nucleoside-diphosphate kinase: ndk.

C1-unit interconversion, prokaryotes (module M00140, complete in this genome)
Step 1: Tetrahydrofolate <=> 5,10-Methylenetetrahydrofolate. Reaction R00945 (BN69_0473, BN69_3656), as in step 1 of module M00346.
Step 2: 5,10-Methylenetetrahydrofolate <=> 5,10-Methenyltetrahydrofolate. 5,10-Methylenetetrahydrofolate + NADP+ <=> 5,10-Methenyltetrahydrofolate + NADPH (R01220, EC 1.5.1.5). Catalysed by methylenetetrahydrofolate/methylenetetrahydromethanopterin dehydrogenase (NADP+): BN69_1176.
Step 3: 5,10-Methenyltetrahydrofolate <=> 10-Formyltetrahydrofolate. 5,10-Methenyltetrahydrofolate + H2O <=> 10-Formyltetrahydrofolate + H+ (R01655, EC 3.5.4.9). Catalysed by methenyltetrahydrofolate cyclohydrolase: BN69_1175.
Step 4: 10-Formyltetrahydrofolate <=> Tetrahydrofolate. Tetrahydrofolate + Formate + ATP <=> ADP + Orthophosphate + 10-Formyltetrahydrofolate (R00943, EC 6.3.4.3). Catalysed by formate--tetrahydrofolate ligase: fhs (BN69_1179).

Assimilatory sulfate reduction, sulfate => H2S (module M00176, complete in this genome)
Step 1: Sulfate <=> Adenylyl sulfate. ATP + Sulfate <=> Diphosphate + Adenylyl sulfate (R00529, EC 2.7.7.4). Catalysed by bifunctional enzyme CysN/CysC: BN69_2503; sulfate adenylyltransferase subunit 1: BN69_0732; sulfate adenylyltransferase subunit 2: cysD2 (BN69_0733), cysD1 (BN69_2502).
Step 2: Adenylyl sulfate <=> 3'-Phosphoadenylyl sulfate. ATP + Adenylyl sulfate <=> ADP + 3'-Phosphoadenylyl sulfate (R00509, EC 2.7.1.25). Catalysed by bifunctional enzyme CysN/CysC: BN69_2503.
Step 3: 3'-Phosphoadenylyl sulfate <=> Sulfite. Thioredoxin + 3'-Phosphoadenylyl sulfate <=> Thioredoxin disulfide + Sulfite + Adenosine 3',5'-bisphosphate (R02021, EC 1.8.4.8). Catalysed by phosphoadenosine phosphosulfate reductase: BN69_0734.
Step 4: Sulfite <=> Hydrogen sulfide. Hydrogen sulfide + 3 NADP+ + 3 H2O <=> Sulfite + 3 NADPH + 3 H+ (R00858, EC 1.8.1.2). Catalysed by sulfite reductase (NADPH) flavoprotein alpha-component: BN69_2471; sulfite reductase (NADPH) hemoprotein beta-component: BN69_0736.

Glycine cleavage system (module M00621, complete in this genome)
Step 1: Glycine + Lipoylprotein <=> [Protein]-S8-aminomethyldihydrolipoyllysine + CO2 (R03425, EC 1.4.4.2). Catalysed by glycine cleavage system P protein (glycine dehydrogenase) subunit 1: gcvPA (BN69_2039); glycine cleavage system P protein (glycine dehydrogenase) subunit 2: BN69_2040.
Step 2: [Protein]-S8-aminomethyldihydrolipoyllysine + Tetrahydrofolate <=> Dihydrolipoylprotein + 5,10-Methylenetetrahydrofolate + Ammonia (R04125, EC 2.1.2.10). Catalysed by glycine cleavage system T protein (aminomethyltransferase): BN69_2037.
Step 3: Dihydrolipoylprotein <=> Lipoylprotein. Dihydrolipoylprotein + NAD+ <=> Lipoylprotein + NADH + H+ (R03815, EC 1.8.1.4). Catalysed by dihydrolipoyl dehydrogenase: BN69_0961, BN69_2982.
Step 4: From the substrate of step 2: Glycine + Tetrahydrofolate <=> Ammonia + 5,10-Methylenetetrahydrofolate. Glycine + Tetrahydrofolate + NAD+ <=> 5,10-Methylenetetrahydrofolate + Ammonia + CO2 + NADH + H+ (R01221, EC 1.4.1.27). Catalysed by glycine cleavage system P protein (glycine dehydrogenase) subunit 1: gcvPA; glycine cleavage system P protein (glycine dehydrogenase) subunit 2: BN69_2040; dihydrolipoyl dehydrogenase: BN69_0961, BN69_2982; glycine cleavage system T protein (aminomethyltransferase): BN69_2037; glycine cleavage system H protein: gcvH (BN69_2038).

Assimilatory nitrate reduction, nitrate => ammonia (module M00531, complete in this genome)
Step 1: Nitrate <=> Nitrite. Nitrite + Acceptor + H2O <=> Nitrate + Reduced acceptor (R00798, EC 1.7.99.-). Catalysed by assimilatory nitrate reductase catalytic subunit: nasA (BN69_2472).
Step 2: Nitrite <=> Ammonia. Ammonia + 2 H2O + 6 Oxidized ferredoxin <=> Nitrite + 6 Reduced ferredoxin + 6 H+ (R00790, EC 1.7.7.1). Catalysed by ferredoxin-nitrite reductase: BN69_2470. Alternatively: Ammonia + 3 NAD+ + 2 H2O <=> Nitrite + 3 NADH + 3 H+ (R00787, EC 1.7.1.4). Catalysed by nitrite reductase [NAD(P)H] large subunit: nasD (BN69_2469). Alternatively: Ammonia + 3 NADP+ + 2 H2O <=> Nitrite + 3 NADPH + 3 H+ (R00789, EC 1.7.1.4). Catalysed by nitrite reductase [NAD(P)H] large subunit: nasD.

Leucine biosynthesis, 2-oxoisovalerate => 2-oxoisocaproate (module M00432, complete in this genome)
Step 1: 3-Methyl-2-oxobutanoic acid + Acetyl-CoA <=> alpha-Isopropylmalate. alpha-Isopropylmalate + CoA <=> Acetyl-CoA + 3-Methyl-2-oxobutanoic acid + H2O (R01213, EC 2.3.3.13). Catalysed by 2-isopropylmalate synthase: BN69_0884, BN69_2062.
Step 2: alpha-Isopropylmalate => (2R,3S)-3-Isopropylmalate. alpha-Isopropylmalate <=> 2-Isopropylmaleate + H2O (R03968, EC 4.2.1.33). Catalysed by 3-isopropylmalate/(R)-2-methylmalate dehydratase large subunit: leuC (BN69_0044); 3-isopropylmalate/(R)-2-methylmalate dehydratase small subunit: leuD (BN69_2199). Then: (2R,3S)-3-Isopropylmalate <=> 2-Isopropylmaleate + H2O (R04001, EC 4.2.1.33). Catalysed by 3-isopropylmalate/(R)-2-methylmalate dehydratase large subunit: leuC; 3-isopropylmalate/(R)-2-methylmalate dehydratase small subunit: leuD.
Step 3: (2R,3S)-3-Isopropylmalate <=> 4-Methyl-2-oxopentanoate. (2R,3S)-3-Isopropylmalate + NAD+ <=> (2S)-2-Isopropyl-3-oxosuccinate + NADH + H+ (R04426, EC 1.1.1.85). Catalysed by 3-isopropylmalate dehydrogenase: BN69_2518. Then: 4-Methyl-2-oxopentanoate + CO2 <=> (2S)-2-Isopropyl-3-oxosuccinate (R01652). Non-enzymatic.

Fatty acid biosynthesis, initiation (module M00082, complete in this genome)
Step 1: Acetyl-CoA <=> Malonyl-CoA. ATP + Acetyl-CoA + HCO3- <=> ADP + Orthophosphate + Malonyl-CoA (R00742, EC 6.4.1.2). Catalysed by acetyl-CoA carboxylase, biotin carboxylase subunit: BN69_3274; acetyl-CoA carboxylase carboxyl transferase subunit alpha: accA (BN69_3112); acetyl-CoA carboxylase carboxyl transferase subunit beta: BN69_1041; acetyl-CoA carboxylase biotin carboxyl carrier protein: BN69_3275.
Step 2: Malonyl-CoA <=> Malonyl-[acyl-carrier protein]. Malonyl-CoA + Acyl-carrier protein <=> CoA + Malonyl-[acyl-carrier protein] (R01626, EC 2.3.1.39). Catalysed by [acyl-carrier-protein] S-malonyltransferase: BN69_2191.
Step 3: From the substrate of step 1: Acetyl-CoA <=> Acetyl-[acyl-carrier protein]. Reaction R01624. No gene is listed for this step.
Step 4: Acetyl-[acyl-carrier protein] + Malonyl-[acyl-carrier protein] <=> Acetoacetyl-[acp]. Reaction R04355 (BN69_2321, BN69_2187), as in step 1 of module M00083.
Alternative to steps 3-4: Acetyl-CoA + Malonyl-[acyl-carrier protein] <=> Acetoacetyl-[acp]. Acetyl-CoA + Malonyl-[acyl-carrier protein] <=> Acetoacetyl-[acp] + CoA + CO2 (R10707, EC 2.3.1.180). Catalysed by 3-oxoacyl-[acyl-carrier-protein] synthase III: fabH2 (BN69_3316), fabH1 (BN69_3406).

Glycogen biosynthesis, glucose-1P => glycogen/starch (module M00854, complete in this genome)
Step 1: D-Glucose 1-phosphate <=> UDP-glucose. UTP + D-Glucose 1-phosphate <=> Diphosphate + UDP-glucose (R00289, EC 2.7.7.9). Catalysed by UTP--glucose-1-phosphate uridylyltransferase: BN69_1090.
Step 2: UDP-glucose <=> Amylose. Reaction R00292. No gene is listed for this step.
Step 3: From the substrate of step 1: D-Glucose 1-phosphate <=> ADP-glucose. ATP + D-Glucose 1-phosphate <=> Diphosphate + ADP-glucose (R00948, EC 2.7.7.27). Catalysed by glucose-1-phosphate adenylyltransferase: glgC (BN69_1968).
Step 4: ADP-glucose <=> Amylose. ADP-glucose + Amylose <=> ADP + Amylose (R02421, EC 2.4.1.21). Catalysed by starch synthase: glgA (BN69_1967).
Step 5: Amylose <=> Starch (R02110, EC 2.4.1.18). Catalysed by 1,4-alpha-glucan branching enzyme: glgB (BN69_1970).

Lipoic acid biosynthesis, plants and bacteria, octanoyl-ACP => dihydrolipoyl-E2/H (module M00881, complete in this genome)
Step 1: Octanoyl-[acp] <=> [Lipoyl-carrier protein E2]-N6-octanoyl-L-lysine. Octanoyl-[acp] + Lipoyl-carrier protein E2 <=> [Lipoyl-carrier protein E2]-N6-octanoyl-L-lysine + Acyl-carrier protein (R12427, EC 2.3.1.181). Catalysed by lipoyl(octanoyl) transferase: lipB (BN69_1786).
Step 2: [Lipoyl-carrier protein E2]-N6-octanoyl-L-lysine <=> Enzyme N6-(dihydrolipoyl)lysine. [Lipoyl-carrier protein E2]-N6-octanoyl-L-lysine + [Fe-S] cluster scaffold protein carrying a [4Fe-4S]2+ cluster + 2 S-Adenosyl-L-methionine + 2 Reduced [2Fe-2S] ferredoxin + 8 H+ <=> Enzyme N6-(dihydrolipoyl)lysine + [Fe-S] cluster scaffold protein + 2 Hydrogen sulfide + 4 Fe2+ + 2 L-Methionine + 2 5'-Deoxyadenosine + 2 Oxidized [2Fe-2S] ferredoxin (R12423, EC 2.8.1.8). Catalysed by lipoyl synthase: BN69_0216.
Step 3: From the substrate of step 1: Octanoyl-[acp] <=> [Glycine cleavage system H]-N6-octanoyl-L-lysine. Octanoyl-[acp] + Glycine cleavage system H <=> [Glycine cleavage system H]-N6-octanoyl-L-lysine + Acyl-carrier protein (R12428, EC 2.3.1.181). Catalysed by lipoyl(octanoyl) transferase: lipB.
Step 4: [Glycine cleavage system H]-N6-octanoyl-L-lysine <=> Dihydrolipoylprotein. [Glycine cleavage system H]-N6-octanoyl-L-lysine + [Fe-S] cluster scaffold protein carrying a [4Fe-4S]2+ cluster + 2 S-Adenosyl-L-methionine + 2 Reduced [2Fe-2S] ferredoxin + 8 H+ <=> Dihydrolipoylprotein + [Fe-S] cluster scaffold protein + 2 Hydrogen sulfide + 4 Fe2+ + 2 L-Methionine + 2 5'-Deoxyadenosine + 2 Oxidized [2Fe-2S] ferredoxin (R12424, EC 2.8.1.8). Catalysed by lipoyl synthase: BN69_0216.

Serine biosynthesis, glycerate-3P => serine (module M00020, complete in this genome)
Step 1: 3-Phospho-D-glycerate <=> 3-Phosphonooxypyruvate. 3-Phospho-D-glycerate + NAD+ <=> 3-Phosphonooxypyruvate + NADH + H+ (R01513, EC 1.1.1.95). Catalysed by D-3-phosphoglycerate dehydrogenase / 2-oxoglutarate reductase: BN69_1379.
Step 2: 3-Phosphonooxypyruvate <=> O-Phospho-L-serine. O-Phospho-L-serine + 2-Oxoglutarate <=> 3-Phosphonooxypyruvate + L-Glutamate (R04173, EC 2.6.1.52). Catalysed by phosphoserine aminotransferase: BN69_1378.
Step 3: O-Phospho-L-serine <=> L-Serine. O-Phospho-L-serine + H2O <=> L-Serine + Orthophosphate (R00582, EC 3.1.3.3). Catalysed by phosphoserine phosphatase: BN69_0402.

Proline biosynthesis, glutamate => proline (module M00015, complete in this genome)
Step 1: L-Glutamate <=> L-Glutamyl 5-phosphate. ATP + L-Glutamate <=> ADP + L-Glutamyl 5-phosphate (R00239, EC 2.7.2.11). Catalysed by glutamate 5-kinase: proB (BN69_0427).
Step 2: L-Glutamyl 5-phosphate <=> L-Glutamate 5-semialdehyde. L-Glutamate 5-semialdehyde + Orthophosphate + NADP+ <=> L-Glutamyl 5-phosphate + NADPH + H+ (R03313, EC 1.2.1.41). Catalysed by glutamate-5-semialdehyde dehydrogenase: proA (BN69_3401).
Step 3: L-Glutamate 5-semialdehyde <=> (S)-1-Pyrroline-5-carboxylate. L-Glutamate 5-semialdehyde <=> (S)-1-Pyrroline-5-carboxylate + H2O (R03314). Non-enzymatic.
Step 4: (S)-1-Pyrroline-5-carboxylate <=> L-Proline. L-Proline + NADP+ <=> (S)-1-Pyrroline-5-carboxylate + NADPH + H+ (R01251, EC 1.5.1.2). Catalysed by pyrroline-5-carboxylate reductase: BN69_0185.

Propanoyl-CoA metabolism, propanoyl-CoA => succinyl-CoA (module M00741, complete in this genome)
Step 1: Propanoyl-CoA <=> (S)-Methylmalonyl-CoA. ATP + Propanoyl-CoA + HCO3- <=> ADP + Orthophosphate + (S)-Methylmalonyl-CoA (R01859, EC 6.4.1.3). Catalysed by propionyl-CoA carboxylase alpha subunit: BN69_3198; propionyl-CoA carboxylase beta subunit: BN69_0774.
Step 2: (S)-Methylmalonyl-CoA <=> (R)-Methylmalonyl-CoA. (R)-Methylmalonyl-CoA <=> (S)-Methylmalonyl-CoA (R02765, EC 5.1.99.1). Catalysed by methylmalonyl-CoA/ethylmalonyl-CoA epimerase: BN69_1209.
Step 3: (R)-Methylmalonyl-CoA <=> Succinyl-CoA (R00833, EC 5.4.99.2). Catalysed by methylmalonyl-CoA mutase: BN69_0753, BN69_3344.

Phosphatidylcholine (PC) biosynthesis, PE => PC (module M00091, complete in this genome)
Step 1: Phosphatidylethanolamine <=> Phosphatidyl-N-methylethanolamine. S-Adenosyl-L-methionine + Phosphatidylethanolamine <=> S-Adenosyl-L-homocysteine + Phosphatidyl-N-methylethanolamine (R02056, EC 2.1.1.17). Catalysed by phosphatidylethanolamine/phosphatidyl-N-methylethanolamine N-methyltransferase: BN69_0556, BN69_1685.
Step 2: Phosphatidyl-N-methylethanolamine <=> Phosphatidyl-N-dimethylethanolamine. S-Adenosyl-L-methionine + Phosphatidyl-N-methylethanolamine <=> S-Adenosyl-L-homocysteine + Phosphatidyl-N-dimethylethanolamine (R03424, EC 2.1.1.71). Catalysed by phosphatidylethanolamine/phosphatidyl-N-methylethanolamine N-methyltransferase: BN69_0556, BN69_1685.
Step 3: Phosphatidyl-N-dimethylethanolamine <=> Phosphatidylcholine. S-Adenosyl-L-methionine + Phosphatidyl-N-dimethylethanolamine <=> S-Adenosyl-L-homocysteine + Phosphatidylcholine (R01320, EC 2.1.1.71). Catalysed by phosphatidylethanolamine/phosphatidyl-N-methylethanolamine N-methyltransferase: BN69_0556, BN69_1685.

Phosphatidylethanolamine (PE) biosynthesis, PA => PS => PE (module M00093, complete in this genome)
Step 1: Phosphatidate <=> CDP-diacylglycerol. CTP + Phosphatidate <=> Diphosphate + CDP-diacylglycerol (R01799, EC 2.7.7.41). Catalysed by phosphatidate cytidylyltransferase: BN69_3139.
Step 2: CDP-diacylglycerol <=> Phosphatidylserine. CDP-diacylglycerol + L-Serine <=> CMP + Phosphatidylserine (R01800, EC 2.7.8.8). Catalysed by CDP-diacylglycerol---serine O-phosphatidyltransferase: BN69_3491.
Step 3: Phosphatidylserine <=> Phosphatidylethanolamine. Phosphatidylserine <=> Phosphatidylethanolamine + CO2 (R02055, EC 4.1.1.65). Catalysed by phosphatidylserine decarboxylase: psd (BN69_3492).

GDP-Man biosynthesis, Fru-6P => GDP-Man (module M01000, complete in this genome)
Step 1: D-Fructose 6-phosphate <=> D-Mannose 6-phosphate. D-Mannose 6-phosphate <=> D-Fructose 6-phosphate (R00772, EC 5.3.1.8). Catalysed by mannose-1-phosphate guanylyltransferase / mannose-6-phosphate isomerase: BN69_2124.
Step 2: D-Mannose 6-phosphate <=> D-Mannose 1-phosphate (R01818, EC 5.4.2.8). Catalysed by phosphomannomutase / phosphoglucomutase: BN69_3458.
Step 3: D-Mannose 1-phosphate <=> GDP-mannose. GTP + D-Mannose 1-phosphate <=> Diphosphate + GDP-mannose (R00885, EC 2.7.7.13). Catalysed by mannose-1-phosphate guanylyltransferase / mannose-6-phosphate isomerase: BN69_2124.

GDP-D-Rha biosynthesis, GDP-Man => GDP-D-Rha (module M01018, complete in this genome)
Step 1: GDP-mannose <=> GDP-4-dehydro-6-deoxy-D-mannose. GDP-mannose <=> GDP-4-dehydro-6-deoxy-D-mannose + H2O (R00888, EC 4.2.1.47). Catalysed by GDPmannose 4,6-dehydratase: BN69_2010.
